Butanoate metabolism in Nonlabens dokdonensis (strain DSM 17205 / KCTC 12402 / DSW-6)
Subsystem of Path2Models BMID000000142104, a genome-scale metabolic model of Nonlabens dokdonensis (strain DSM 17205 / KCTC 12402 / DSW-6). It holds 15 reactions and 20 genes.
The model assigns no subsystems; reactions are grouped by the KEGG pathway of their KEGG reaction, so a group may be only a fragment of its pathway. Arrows are two-way because the pipeline did not curate directions.

1. Butanoyl-CoA:oxygen 2-oxidoreductase, EC 1.3.3.6, 1.3.8.1, 1.3.8.7, 1.3.99.-, 1.3.99.2, 1.3.99.3
   H(+) + crotonoyl-CoA(4-) + FADH2 <=> H(+) + butanoyl-CoA + FAD  (intracellular)
   Genes: DDD_0071

2. Butanoyl-CoA:(acceptor) 2,3-oxidoreductase, EC 1.3.1.44, 1.3.8.1, 1.3.99.2
   H(+) + NADH(2-) + crotonoyl-CoA(4-) <=> butanoyl-CoA + NAD(+)  (intracellular)
   Genes: DDD_0071

3. (S)-3-Hydroxybutanoyl-CoA:NAD+ oxidoreductase, EC 1.1.1.157, 1.1.1.211, 1.1.1.35
   H(+) + NADH(2-) + acetoacetyl-CoA(4-) <=> (S)-3-hydroxybutanoyl-CoA(4-) + NAD(+)  (intracellular)
   Genes: DDD_2658 or DDD_2182 or DDD_2587

4. (S)-3-Hydroxybutanoyl-CoA:NADP+ oxidoreductase, EC 1.1.1.157, 1.1.1.35
   H(+) + acetoacetyl-CoA(4-) + NADPH <=> (S)-3-hydroxybutanoyl-CoA(4-) + NADP(+)  (intracellular)
   Genes: DDD_2182 or DDD_2587 or DDD_2658

5. (S)-3-Hydroxybutanoyl-CoA hydro-lyase, EC 4.2.1.-, 4.2.1.116, 4.2.1.17, 4.2.1.55
   H2O + crotonoyl-CoA(4-) <=> (S)-3-hydroxybutanoyl-CoA(4-)  (intracellular)
   Genes: DDD_1669

6. Succinate-semialdehyde:NADP+ oxidoreductase, EC 1.2.1.16, 1.2.1.79
   2 H(+) + succinate(2-) + NADPH <=> 4-oxobutanoate + H2O + NADP(+)  (intracellular)
   Genes: DDD_2975 or DDD_3304

7. Succinate-semialdehyde:NAD+ oxidoreductase, EC 1.2.1.16, 1.2.1.24
   2 H(+) + NADH(2-) + succinate(2-) <=> 4-oxobutanoate + H2O + NAD(+)  (intracellular)
   Genes: DDD_2975 or DDD_3304

8. succinyl-CoA:acetoacetate CoA-transferase, EC 2.8.3.5
   acetoacetate + succinyl-CoA(5-) <=> acetoacetyl-CoA(4-) + succinate(2-)  (intracellular)
   Genes: DDD_1362 or DDD_1364

9. Acetyl-CoA:acetyl-CoA C-acetyltransferase, EC 2.3.1.16, 2.3.1.9
   CoA + acetoacetyl-CoA(4-) <=> 2 acetyl-CoA(4-)  (intracellular)
   Genes: DDD_2603

10. (S)-3-hydroxy-3-methylglutaryl-CoA acetoacetate-lyase (acetyl-CoA-forming), EC 4.1.3.4
   acetoacetate + acetyl-CoA(4-) <=> (3S)-3-hydroxy-3-methylglutaryl-CoA(5-)  (intracellular)
   Genes: DDD_2164

11. Acetyl-CoA:formate C-acetyltransferase, EC 1.97.1.4, 2.3.1.54
   CoA + pyruvate <=> acetyl-CoA(4-) + formate  (intracellular)
   Genes: DDD_1031 or DDD_2015 or DDD_2016 or DDD_2157 or DDD_3568

12. pyruvate:ferredoxin 2-oxidoreductase (CoA-acetylating), EC 1.2.7.-, 1.2.7.1
   H(+) + CO(2) + reduced ferredoxin + acetyl-CoA(4-) <=> CoA + oxidized ferredoxin + pyruvate  (intracellular)
   Genes: DDD_1031 or DDD_2015 or DDD_2016 or DDD_2157 or DDD_3568

13. Succinate:ubiquinone oxidoreductase, EC 1.3.5.1
   succinate(2-) + Ubiquinone <=> Ubiquinol + fumarate(2-)  (intracellular)
   Genes: DDD_1536 or DDD_1537 or DDD_1538

14. (3R)-3-Hydroxybutanoyl-CoA hydro-lyase, EC 1.1.1.36, 4.2.1.55
   H2O + crotonoyl-CoA(4-) <=> (R)-3-hydroxybutanoyl-CoA(4-)  (intracellular)
   Genes: DDD_1669

15. 2-Acetolactate carboxy-lyase, EC 4.1.1.5
   H(+) + 2-acetyllactate <=> CO(2) + (R)-acetoin  (intracellular)
   Genes: DDD_2134